A KEGG organism pathway
Organism: Rousettus aegyptiacus (Egyptian rousette) (Eukaryotes > Animals > Mammals > Chiroptera) (part 7 of 15)
Derived from the reference map by orthology, which does not show that the pathway is active here.

Reaction sequence 98 (genes listed for only part of it):
Step 8: 6-(Hydroxymethyl)-7,8-dihydropterin <=> 6-Hydroxymethyl-7,8-dihydropterin diphosphate. Reaction R03503. No gene is listed for this step.
Step 9: From the product of step 7: 6-(Hydroxymethyl)-7,8-dihydropterin <=> Dihydropteroate. Reaction R03066. No gene is listed for this step.
Step 10: From the product of step 8: 6-Hydroxymethyl-7,8-dihydropterin diphosphate <=> Dihydropteroate. Reaction R03067. No gene is listed for this step.
Step 11: Dihydropteroate <=> Dihydrofolate. ATP + Dihydropteroate + L-Glutamate <=> ADP + Orthophosphate + Dihydrofolate (R02237, EC 6.3.2.17). Catalysed by folylpolyglutamate synthase: FPGS (107520240).
Step 12: Dihydrofolate <=> Tetrahydrofolate. Tetrahydrofolate + NAD+ <=> Dihydrofolate + NADH + H+ (R00936, EC 1.5.1.3). Catalysed by dihydrofolate reductase: DHFR (107499344). Alternatively: Tetrahydrofolate + NADP+ <=> Dihydrofolate + NADPH + H+ (R00939, EC 1.5.1.3). Catalysed by dihydrofolate reductase: DHFR.

Reaction sequence 99:
Step 1: L-Glutamine <=> Carbamoyl phosphate. 2 ATP + L-Glutamine + HCO3- + H2O <=> 2 ADP + Orthophosphate + L-Glutamate + Carbamoyl phosphate (R00575, EC 6.3.5.5). Catalysed by carbamoyl-phosphate synthase / aspartate carbamoyltransferase / dihydroorotase: CAD (107502147).
Step 2: Carbamoyl phosphate <=> N-Carbamoyl-L-aspartate. Carbamoyl phosphate + L-Aspartate <=> Orthophosphate + N-Carbamoyl-L-aspartate (R01397, EC 2.1.3.2). Catalysed by carbamoyl-phosphate synthase / aspartate carbamoyltransferase / dihydroorotase: CAD.
Step 3: N-Carbamoyl-L-aspartate <=> (S)-Dihydroorotate. (S)-Dihydroorotate + H2O <=> N-Carbamoyl-L-aspartate (R01993, EC 3.5.2.3). Catalysed by carbamoyl-phosphate synthase / aspartate carbamoyltransferase / dihydroorotase: CAD.
Step 4: (S)-Dihydroorotate <=> Orotate. (S)-Dihydroorotate + Quinone <=> Orotate + Hydroquinone (R01868, EC 1.3.5.2). Catalysed by dihydroorotate dehydrogenase: DHODH (107520551).
Step 5: Orotate + 5-Phospho-alpha-D-ribose 1-diphosphate <=> Orotidine 5'-phosphate. Orotidine 5'-phosphate + Diphosphate <=> Orotate + 5-Phospho-alpha-D-ribose 1-diphosphate (R01870, EC 2.4.2.10). Catalysed by uridine monophosphate synthetase: UMPS (107505239).
Step 6: Orotidine 5'-phosphate <=> UMP. Orotidine 5'-phosphate <=> UMP + CO2 (R00965, EC 4.1.1.23). Catalysed by uridine monophosphate synthetase: UMPS.

Reaction sequence 100 (genes listed for only part of it):
Step 1: Propanoyl-CoA <=> Propenoyl-CoA. Electron-transferring flavoprotein + Propanoyl-CoA <=> Reduced electron-transferring flavoprotein + Propenoyl-CoA (R04432, EC 1.3.8.1). Catalysed by butyryl-CoA dehydrogenase: ACADS. Alternatively: Propanoyl-CoA + Oxygen <=> Propenoyl-CoA + Hydrogen peroxide (R12356, EC 1.3.3.6). Catalysed by acyl-CoA oxidase: ACOX3, ACOX1.
Step 2: Propenoyl-CoA <=> 3-Hydroxypropionyl-CoA. 3-Hydroxypropionyl-CoA <=> Propenoyl-CoA + H2O (R03045, EC 4.2.1.17). Catalysed by enoyl-CoA hydratase: ECHS1; enoyl-CoA hydratase / 3-hydroxyacyl-CoA dehydrogenase / 3,2-trans-enoyl-CoA isomerase: EHHADH; enoyl-CoA hydratase / long-chain 3-hydroxyacyl-CoA dehydrogenase: HADHA.
Step 3: 3-Hydroxypropionyl-CoA <=> 3-Hydroxypropanoate. 3-Hydroxypropanoate + CoA <=> 3-Hydroxypropionyl-CoA + H2O (R03158, EC 3.1.2.4). Catalysed by 3-hydroxyisobutyryl-CoA hydrolase: HIBCH (107511692).
Step 4: 3-Hydroxypropanoate <=> 3-Oxopropanoate. Reaction R01608. No gene is listed for this step.
Step 5: 3-Oxopropanoate <=> Acetyl-CoA. 3-Oxopropanoate + CoA + NAD+ <=> Acetyl-CoA + CO2 + NADH + H+ (R00705, EC 1.2.1.18, 1.2.1.27). Catalysed by malonate-semialdehyde dehydrogenase (acetylating) / methylmalonate-semialdehyde dehydrogenase: ALDH6A1 (107507688). Alternatively: 3-Oxopropanoate + CoA + NADP+ <=> Acetyl-CoA + CO2 + NADPH + H+ (R00706, EC 1.2.1.18). Catalysed by malonate-semialdehyde dehydrogenase (acetylating) / methylmalonate-semialdehyde dehydrogenase: ALDH6A1.

Reaction sequence 101 (genes listed for only part of it):
Step 1: Xanthine <=> Urate. Reaction R02103 (XDH), as in step 7 of reaction sequence 16. Alternatively: Reaction R02107 (XDH), as in step 7 of reaction sequence 16.
Step 2: Urate <=> 5-Hydroxyisourate. Urate + Oxygen + H2O <=> 5-Hydroxyisourate + Hydrogen peroxide (R02106, EC 1.7.3.3). Catalysed by urate oxidase: 107511587.
Step 3: 5-Hydroxyisourate <=> 5-Hydroxy-2-oxo-4-ureido-2,5-dihydro-1H-imidazole-5-carboxylate. 5-Hydroxyisourate + H2O <=> 5-Hydroxy-2-oxo-4-ureido-2,5-dihydro-1H-imidazole-5-carboxylate (R06601, EC 3.5.2.17). Catalysed by 5-hydroxyisourate hydrolase: 107502104, 107516267.
Step 4: 5-Hydroxy-2-oxo-4-ureido-2,5-dihydro-1H-imidazole-5-carboxylate <=> (S)-Allantoin. 5-Hydroxy-2-oxo-4-ureido-2,5-dihydro-1H-imidazole-5-carboxylate <=> (S)-Allantoin + CO2 (R06604, EC 4.1.1.97). Catalysed by 2-oxo-4-hydroxy-4-carboxy-5-ureidoimidazoline decarboxylase: 107510145, URAD (107514326).
Step 5: (S)-Allantoin <=> Allantoate. Reaction R02425. No gene is listed for this step.
Step 6: Allantoate <=> Urea. Allantoate + H2O <=> (S)-Ureidoglycolate + Urea (R02422, EC 3.5.3.4). Catalysed by allantoicase: ALLC (107516269).

Reaction sequence 102 (genes listed for only part of it):
Step 1: L-Glutamyl-tRNA(Glu) <=> (S)-4-Amino-5-oxopentanoate. Reaction R04109. No gene is listed for this step.
Step 2: (S)-4-Amino-5-oxopentanoate <=> 5-Aminolevulinate. Reaction R02272. No gene is listed for this step.
Step 3: 5-Aminolevulinate <=> Porphobilinogen. Reaction R00036 (ALAD), as in step 2 of reaction sequence 21.
Step 4: Porphobilinogen <=> Hydroxymethylbilane. Reaction R00084 (HMBS), as in step 3 of reaction sequence 21.
Step 5: Hydroxymethylbilane <=> Uroporphyrinogen III. Reaction R03165 (UROS), as in step 4 of reaction sequence 21.
Step 6: Uroporphyrinogen III <=> Coproporphyrinogen III. Reaction R03197 (UROD), as in step 5 of reaction sequence 21.
Step 7: Coproporphyrinogen III <=> Coproporphyrin III. Coproporphyrinogen III + 3 Oxygen <=> Coproporphyrin III + 3 Hydrogen peroxide (R04178, EC 1.3.3.15). Catalysed by protoporphyrinogen/coproporphyrinogen III oxidase: PPOX.
Step 8: Coproporphyrin III <=> Fe-coproporphyrin III. Fe-coproporphyrin III + 2 H+ <=> Coproporphyrin III + Fe2+ (R11329, EC 4.99.1.9). Catalysed by protoporphyrin/coproporphyrin ferrochelatase: FECH.
Step 9: Fe-coproporphyrin III <=> Heme. Reaction R11522. No gene is listed for this step.

Reaction sequence 103 (genes listed for only part of it):
Step 1: [Protein]-L-serine + UDP-N-acetyl-D-galactosamine <=> Tn antigen. UDP-N-acetyl-D-galactosamine + [Protein]-L-serine <=> UDP + Tn antigen (R05907, EC 2.4.1.41). Catalysed by polypeptide N-acetylgalactosaminyltransferase: GALNT1 (107501286), GALNT16 (107503271), GALNT18 (107505349), GALNT14 (107505760), GALNT17 (107507426), GALNT15 (107508448), GALNT6 (107509812), GALNT9 (107511548), GALNT12 (107511697), GALNTL6 (107512546), GALNT7 (107512550), GALNT5 (107513422), GALNT8 (107513432), GALNT3 (107516550), GALNT11 (107520301), GALNTL5 (107520303), GALNT4 (107520908), GALNT13 (107521175), GALNT10 (107521875), GALNT2 (118613383).
Step 2: Tn antigen <=> Thomsen-Friedenreich antigen. UDP-D-galactose + Tn antigen <=> UDP + Thomsen-Friedenreich antigen (R05908, EC 2.4.1.122). Catalysed by glycoprotein-N-acetylgalactosamine 3-beta-galactosyltransferase: C1GALT1 (107504471); C1GALT1-specific chaperone 1: C1GALT1C1 (118607712).
Step 3: Thomsen-Friedenreich antigen <=> (Gal)1 (GalNAc)1 (GlcNAc)1 (Ser/Thr)1. UDP-N-acetyl-D-glucosamine + Thomsen-Friedenreich antigen <=> UDP + G00025 (R05912, EC 2.4.1.102). Catalysed by beta-1,3-galactosyl-O-glycosyl-glycoprotein beta-1,6-N-acetylglucosaminyltransferase: GCNT1 (107517197); N-acetylglucosaminyltransferase 3, mucin type: GCNT3 (107501097); beta-1,6-N-acetylglucosaminyltransferase 4: GCNT4 (107506445).
Step 4: From the product of step 1: Tn antigen <=> (GalNAc)1 (GlcNAc)1 (Ser/Thr)1. Reaction R05909. No gene is listed for this step.
Step 5: (GalNAc)1 (GlcNAc)1 (Ser/Thr)1 <=> (GalNAc)1 (GlcNAc)2 (Ser/Thr)1. UDP-N-acetyl-D-glucosamine + G00028 <=> UDP + G00029 (R05915, EC 2.4.1.148). Catalysed by N-acetylglucosaminyltransferase 3, mucin type: GCNT3.
Step 6: From the product of step 1: Tn antigen <=> (GalNAc)1 (GlcNAc)1 (Ser/Thr)1. UDP-N-acetyl-D-glucosamine + Tn antigen <=> UDP + G00031 (R05910, EC 2.4.1.102). Catalysed by beta-1,3-galactosyl-O-glycosyl-glycoprotein beta-1,6-N-acetylglucosaminyltransferase: GCNT1.

Reaction sequence 104 (genes listed for only part of it):
Step 1: L-Aspartate <=> Iminoaspartate. L-Aspartate + NAD+ <=> Iminoaspartate + NADH + H+ (R07410, EC 1.4.1.21). Catalysed by aspartate dehydrogenase: ASPDH (107500464). Alternatively: L-Aspartate + NADP+ <=> Iminoaspartate + NADPH + H+ (R07407, EC 1.4.1.21). Catalysed by aspartate dehydrogenase: ASPDH.
Step 2: Iminoaspartate <=> Quinolinate. Reaction R04292. No gene is listed for this step.
Step 3: Quinolinate <=> Nicotinate D-ribonucleotide. Reaction R03348 (QPRT), as in step 7 of reaction sequence 23.
Step 4: Nicotinate D-ribonucleotide <=> Deamino-NAD+. Reaction R03005 (NMNAT3, NMNAT2, NMNAT1), as in step 8 of reaction sequence 23.
Step 5: Deamino-NAD+ <=> NAD+. Reaction R00257 (NADSYN1), as in step 9 of reaction sequence 23.

Reaction sequence 105:
Step 1: Octanoyl-[acp] <=> [Lipoyl-carrier protein E2]-N6-octanoyl-L-lysine. Octanoyl-[acp] + Lipoyl-carrier protein E2 <=> [Lipoyl-carrier protein E2]-N6-octanoyl-L-lysine + Acyl-carrier protein (R12427, EC 2.3.1.181). Catalysed by lipoyltransferase 1: LIPT1.
Step 2: [Lipoyl-carrier protein E2]-N6-octanoyl-L-lysine <=> Enzyme N6-(dihydrolipoyl)lysine. [Lipoyl-carrier protein E2]-N6-octanoyl-L-lysine + [Fe-S] cluster scaffold protein carrying a [4Fe-4S]2+ cluster + 2 S-Adenosyl-L-methionine + 2 Reduced [2Fe-2S] ferredoxin + 8 H+ <=> Enzyme N6-(dihydrolipoyl)lysine + [Fe-S] cluster scaffold protein + 2 Hydrogen sulfide + 4 Fe2+ + 2 L-Methionine + 2 5'-Deoxyadenosine + 2 Oxidized [2Fe-2S] ferredoxin (R12423, EC 2.8.1.8). Catalysed by lipoyl synthase: LIAS.
Step 3: From the substrate of step 1: Octanoyl-[acp] <=> [Glycine cleavage system H]-N6-octanoyl-L-lysine. Reaction R12428 (LIPT2), as in step 1 of reaction sequence 82.
Step 4: [Glycine cleavage system H]-N6-octanoyl-L-lysine <=> Dihydrolipoylprotein. Reaction R12424 (LIAS), as in step 2 of reaction sequence 82.

Reaction sequence 106 (genes listed for only part of it):
Step 1: Progesterone <=> 11-Deoxycorticosterone. Progesterone + [Reduced NADPH---hemoprotein reductase] + Oxygen <=> 11-Deoxycorticosterone + [Oxidized NADPH---hemoprotein reductase] + H2O (R02213, EC 1.14.14.16). Catalysed by steroid 21-monooxygenase: 107498441.
Step 2: 11-Deoxycorticosterone <=> Corticosterone. 11-Deoxycorticosterone + 2 Reduced ferredoxin + Oxygen + 2 H+ <=> Corticosterone + 2 Oxidized ferredoxin + H2O (R03851, EC 1.14.15.4). Catalysed by steroid 11beta-monooxygenase: 107507877.
Step 3: Corticosterone <=> 18-Hydroxycorticosterone. Reaction R03262. No gene is listed for this step.
Step 4: 18-Hydroxycorticosterone <=> Aldosterone. Reaction R03263. No gene is listed for this step.

Reaction sequence 107 (genes listed for only part of it):
Step 1: Phosphatidate <=> CDP-diacylglycerol. CTP + Phosphatidate <=> Diphosphate + CDP-diacylglycerol (R01799, EC 2.7.7.41). Catalysed by phosphatidate cytidylyltransferase: CDS2 (107501646), CDS1 (107516445).
Step 2: CDP-diacylglycerol <=> Phosphatidylserine. Reaction R01800. No gene is listed for this step.
Step 3: Phosphatidylserine <=> Phosphatidylethanolamine. Phosphatidylserine <=> Phosphatidylethanolamine + CO2 (R02055, EC 4.1.1.65). Catalysed by phosphatidylserine decarboxylase: PISD (107502390).

Further reactions:
  Obtusifoliol <=> 4alpha-Methyl-5alpha-ergosta-8,14,24(28)-trien-3beta-ol. Obtusifoliol + 3 [Reduced NADPH---hemoprotein reductase] + 3 Oxygen <=> 4alpha-Methyl-5alpha-ergosta-8,14,24(28)-trien-3beta-ol + Formate + 3 [Oxidized NADPH---hemoprotein reductase] + 4 H2O (R05731, EC 1.14.14.154). Catalysed by sterol 14alpha-demethylase: 107519059.
  4alpha-Methyl-5alpha-ergosta-8,14,24(28)-trien-3beta-ol <=> 4alpha-Methylfecosterol. 4alpha-Methyl-5alpha-ergosta-8,14,24(28)-trien-3beta-ol + NADPH + H+ <=> 4alpha-Methylfecosterol + NADP+ (R07483, EC 1.3.1.70). Catalysed by Delta14-sterol reductase: TM7SF2.
  4alpha-Methylfecosterol <=> 24-Methylenelophenol (R07484, EC 5.3.3.5). Catalysed by cholestenol Delta-isomerase: EBP.
  Delta7-Avenasterol <=> 5-Dehydroavenasterol. Delta7-Avenasterol + 2 Ferrocytochrome b5 + Oxygen + 2 H+ <=> 5-Dehydroavenasterol + 2 Ferricytochrome b5 + 2 H2O (R07486, EC 1.14.19.20). Catalysed by Delta7-sterol 5-desaturase: SC5D.
  5-Dehydroavenasterol <=> Isofucosterol (R07487, EC 1.3.1.21). Catalysed by 7-dehydrocholesterol reductase: DHCR7.
  Isofucosterol <=> beta-Sitosterol. Isofucosterol + NADPH + H+ <=> beta-Sitosterol + NADP+ (R07488, EC 1.3.1.-). Catalysed by Delta24-sterol reductase: DHCR24.
  Episterol <=> 5-Dehydroepisterol. Episterol + 2 Ferrocytochrome b5 + Oxygen + 2 H+ <=> 5-Dehydroepisterol + 2 Ferricytochrome b5 + 2 H2O (R07491, EC 1.14.19.20). Catalysed by Delta7-sterol 5-desaturase: SC5D.
  5-Dehydroepisterol <=> 24-Methylenecholesterol (R07492, EC 1.3.1.21). Catalysed by 7-dehydrocholesterol reductase: DHCR7.
  24-Methylenecholesterol <=> Campesterol. 24-Methylenecholesterol + NADPH + H+ <=> Campesterol + NADP+ (R07493, EC 1.3.1.-). Catalysed by Delta24-sterol reductase: DHCR24.
  (3S)-Citramalyl-CoA <=> Acetyl-CoA + Pyruvate (R00237, EC 4.1.3.25). Catalysed by (S)-citramalyl-CoA lyase: CLYBL (107499205).
  OPC8-CoA <=> trans-2-Enoyl-OPC8-CoA. OPC8-CoA + FAD <=> trans-2-Enoyl-OPC8-CoA + FADH2 (R07888, EC 1.3.3.6). Catalysed by acyl-CoA oxidase: ACOX3, ACOX1.
  3-Oxo-OPC8-CoA <=> OPC6-CoA. OPC6-CoA + Acetyl-CoA <=> CoA + 3-Oxo-OPC8-CoA (R07891, EC 2.3.1.16). Catalysed by acetyl-CoA acyltransferase 1: ACAA1.
  OPC6-CoA <=> trans-2-Enoyl-OPC6-CoA. OPC6-CoA + FAD <=> trans-2-Enoyl-OPC6-CoA + FADH2 (R07892, EC 1.3.3.6). Catalysed by acyl-CoA oxidase: ACOX3, ACOX1.
  3-Oxo-OPC6-CoA <=> OPC4-CoA. OPC4-CoA + Acetyl-CoA <=> CoA + 3-Oxo-OPC6-CoA (R07895, EC 2.3.1.16). Catalysed by acetyl-CoA acyltransferase 1: ACAA1.
  OPC4-CoA <=> trans-2-Enoyl-OPC4-CoA. OPC4-CoA + FAD <=> trans-2-Enoyl-OPC4-CoA + FADH2 (R07896, EC 1.3.3.6). Catalysed by acyl-CoA oxidase: ACOX3, ACOX1.
  3-Oxo-OPC4-CoA <=> (+)-7-Isojasmonic acid CoA. (+)-7-Isojasmonic acid CoA + Acetyl-CoA <=> CoA + 3-Oxo-OPC4-CoA (R07899, EC 2.3.1.16). Catalysed by acetyl-CoA acyltransferase 1: ACAA1.
  Pyruvate <=> Oxaloacetate. ATP + Pyruvate + HCO3- <=> ADP + Orthophosphate + Oxaloacetate (R00344, EC 6.4.1.1). Catalysed by pyruvate carboxylase: PC (107503819).
  Citrate <=> Acetyl-CoA. ATP + Citrate + CoA <=> ADP + Orthophosphate + Acetyl-CoA + Oxaloacetate (R00352, EC 2.3.3.8). Catalysed by ATP citrate (pro-S)-lyase: ACLY (107513807).
  (2S)-Ethylmalonyl-CoA <=> (2R)-Ethylmalonyl-CoA (R09979, EC 5.1.99.1). Catalysed by methylmalonyl-CoA/ethylmalonyl-CoA epimerase: MCEE.
  2-Oxoglutarate <=> L-Glutamate. L-Glutamate + NADP+ + H2O <=> 2-Oxoglutarate + Ammonia + NADPH + H+ (R00248, EC 1.4.1.3). Catalysed by glutamate dehydrogenase (NAD(P)+): GLUD1 (107509902).
  D-Erythrose 4-phosphate + Glycerone phosphate <=> Sedoheptulose 1,7-bisphosphate. Sedoheptulose 1,7-bisphosphate <=> Glycerone phosphate + D-Erythrose 4-phosphate (R01829, EC 4.1.2.13). Catalysed by fructose-bisphosphate aldolase, class I: ALDOB, ALDOC, ALDOA.
  3-Methyl-2-oxobutanoic acid <=> L-Valine. L-Valine + 2-Oxoglutarate <=> 3-Methyl-2-oxobutanoic acid + L-Glutamate (R01214, EC 2.6.1.42). Catalysed by branched-chain amino acid aminotransferase: BCAT1, BCAT2.
  (S)-3-Methyl-2-oxopentanoic acid <=> L-Isoleucine. L-Isoleucine + 2-Oxoglutarate <=> (S)-3-Methyl-2-oxopentanoic acid + L-Glutamate (R02199, EC 2.6.1.42). Catalysed by branched-chain amino acid aminotransferase: BCAT1, BCAT2.
  D-Glycerate <=> 2-Phospho-D-glycerate. D-Glycerate + ATP <=> 2-Phospho-D-glycerate + ADP (R08572, EC 2.7.1.165). Catalysed by glycerate 2-kinase: GLYCTK (107498585).
  L-Glutamate <=> L-Glutamyl-tRNA(Glu). tRNA(Glu) + L-Glutamate + ATP <=> L-Glutamyl-tRNA(Glu) + Diphosphate + AMP (R05578, EC 6.1.1.17). Catalysed by glutamyl-tRNA synthetase: EARS2 (107516088); bifunctional glutamyl/prolyl-tRNA synthetase: EPRS1 (107520850).
  Malonyl-[acp] methyl ester <=> 3-Ketoglutaryl-[acp] methyl ester. Malonyl-[acp] methyl ester + Malonyl-[acyl-carrier protein] <=> 3-Ketoglutaryl-[acp] methyl ester + CO2 + Acyl-carrier protein (R10115, EC 2.3.1.179). Catalysed by 3-oxoacyl-[acyl-carrier-protein] synthase II: OXSM.
  Glutaryl-[acp] methyl ester <=> 3-Ketopimeloyl-[acp] methyl ester. Glutaryl-[acp] methyl ester + Malonyl-[acyl-carrier protein] <=> 3-Ketopimeloyl-[acp] methyl ester + CO2 + Acyl-carrier protein (R10119, EC 2.3.1.179). Catalysed by 3-oxoacyl-[acyl-carrier-protein] synthase II: OXSM.
  Dodecanoyl-[acyl-carrier protein] <=> Dodecanoic acid. Dodecanoyl-[acyl-carrier protein] + H2O <=> Acyl-carrier protein + Dodecanoic acid (R04014, EC 3.1.2.21). Catalysed by medium-chain acyl-[acyl-carrier-protein] hydrolase: OLAH (107504822).
  Uridine <=> alpha-D-Ribose 1-phosphate. Uridine + Orthophosphate <=> Uracil + alpha-D-Ribose 1-phosphate (R01876, EC 2.4.2.3). Catalysed by uridine phosphorylase: UPP1 (107512413), UPP2 (107514788).
  Riboflavin <=> FMN. ATP + Riboflavin <=> ADP + FMN (R00549, EC 2.7.1.26). Catalysed by riboflavin kinase: RFK (107517199).
  FMN <=> FAD. ATP + FMN <=> Diphosphate + FAD (R00161, EC 2.7.7.2). Catalysed by FAD synthetase: FLAD1 (107505468).
  5-Methoxy-2-methyl-3-(all-trans-polyprenyl)benzene-1,4-diol <=> 3-Demethylubiquinol. 5-Methoxy-2-methyl-3-(all-trans-polyprenyl)benzene-1,4-diol + Reduced acceptor + Oxygen <=> 3-Demethylubiquinol + Acceptor + H2O (R12067, EC 1.14.99.60). Catalysed by 3-demethoxyubiquinol 3-hydroxylase: COQ7.
  L-Cystathionine <=> L-Homocysteine. L-Cystathionine + H2O <=> L-Homocysteine + Ammonia + Pyruvate (R01286, EC 4.4.1.13). Catalysed by kynurenine---oxoglutarate transaminase / cysteine-S-conjugate beta-lyase / glutamine---phenylpyruvate transaminase: KYAT1 (107504518), KYAT3 (107512700).
  L-Homocysteine <=> L-Methionine. 5-Methyltetrahydrofolate + L-Homocysteine <=> Tetrahydrofolate + L-Methionine (R00946, EC 2.1.1.13). Catalysed by 5-methyltetrahydrofolate--homocysteine methyltransferase: MTR (107520056).
  Cob(II)yrinate a,c diamide <=> Adenosyl cobyrinate a,c diamide. 2 ATP + 2 Cob(II)yrinate a,c diamide + [Reduced NADPH---hemoprotein reductase] <=> 2 Triphosphate + 2 Adenosyl cobyrinate a,c diamide + [Oxidized NADPH---hemoprotein reductase] (R12184, EC 2.5.1.17). Catalysed by cob(I)alamin adenosyltransferase: MMAB (107500129).
  5-Carboxy-2-pentenoyl-CoA <=> (3S)-3-Hydroxyadipyl-CoA. 5-Carboxy-2-pentenoyl-CoA + H2O <=> (3S)-3-Hydroxyadipyl-CoA (R06942, EC 4.2.1.17). Catalysed by enoyl-CoA hydratase: ECHS1; enoyl-CoA hydratase / 3-hydroxyacyl-CoA dehydrogenase / 3,2-trans-enoyl-CoA isomerase: EHHADH; enoyl-CoA hydratase / long-chain 3-hydroxyacyl-CoA dehydrogenase: HADHA.
  (3S)-3-Hydroxyadipyl-CoA <=> 3-Oxoadipyl-CoA. (3S)-3-Hydroxyadipyl-CoA + NAD+ <=> 3-Oxoadipyl-CoA + NADH + H+ (R06941, EC 1.1.1.35). Catalysed by 3-hydroxyacyl-CoA dehydrogenase: HADH; enoyl-CoA hydratase / 3-hydroxyacyl-CoA dehydrogenase / 3,2-trans-enoyl-CoA isomerase: EHHADH.
  D-Fructose 6-phosphate <=> D-Mannose 6-phosphate. D-Mannose 6-phosphate <=> D-Fructose 6-phosphate (R00772, EC 5.3.1.8). Catalysed by mannose-6-phosphate isomerase: MPI (107510526).
  Oxaloacetate <=> L-Aspartate. L-Aspartate + 2-Oxoglutarate <=> Oxaloacetate + L-Glutamate (R00355, EC 2.6.1.1). Catalysed by aspartate aminotransferase, cytoplasmic: GOT1L1, GOT1; aspartate aminotransferase, mitochondrial: GOT2.
  Pyruvate <=> L-Alanine. L-Alanine + 2-Oxoglutarate <=> Pyruvate + L-Glutamate (R00258, EC 2.6.1.2). Catalysed by alanine transaminase: GPT (107503496), GPT2 (107512265).
  L-Glutamate <=> N-Acetyl-L-glutamate. Acetyl-CoA + L-Glutamate <=> CoA + N-Acetyl-L-glutamate (R00259, EC 2.3.1.1). Catalysed by N-acetylglutamate synthase: NAGS (107508127).
  7,8-Dihydroneopterin 3'-triphosphate <=> 6-Carboxy-5,6,7,8-tetrahydropterin. 7,8-Dihydroneopterin 3'-triphosphate + H2O <=> 6-Carboxy-5,6,7,8-tetrahydropterin + Acetaldehyde + Triphosphate (R09959, EC 4.1.2.50). Catalysed by 6-pyruvoyltetrahydropterin/6-carboxytetrahydropterin synthase: PTS.
  Acetate <=> Acetyl-CoA. ATP + Acetate + CoA <=> AMP + Diphosphate + Acetyl-CoA (R00235, EC 6.2.1.1). Catalysed by acetyl-CoA synthetase: ACSS1 (107499913), ACSS2 (107500787).
  2-Oxo-3-hydroxy-4-phosphobutanoate <=> O-Phospho-4-hydroxy-L-threonine. O-Phospho-4-hydroxy-L-threonine + 2-Oxoglutarate <=> 2-Oxo-3-hydroxy-4-phosphobutanoate + L-Glutamate (R05085, EC 2.6.1.52). Catalysed by phosphoserine aminotransferase: PSAT1.
  Pyridoxine phosphate <=> Pyridoxal phosphate. Pyridoxine phosphate + Oxygen <=> Hydrogen peroxide + Pyridoxal phosphate (R00278, EC 1.4.3.5). Catalysed by pyridoxamine 5'-phosphate oxidase: PNPO (107520661).
  Thiamin monophosphate <=> Thiamine. Thiamin monophosphate + H2O <=> Thiamine + Orthophosphate (R02135, EC 3.1.3.1, 3.1.3.2). Catalysed by alkaline phosphatase: 107504939, 107504991, ALPL; low molecular weight phosphotyrosine protein phosphatase: ACP1 (107516257).
  Thiamine <=> Thiamin diphosphate. ATP + Thiamine <=> AMP + Thiamin diphosphate (R00619, EC 2.7.6.2). Catalysed by thiamine pyrophosphokinase: TPK1 (107516930).
  L-Tryptophan <=> Tryptamine. L-Tryptophan <=> Tryptamine + CO2 (R00685, EC 4.1.1.105, 4.1.1.28). Catalysed by aromatic-L-amino-acid/L-tryptophan decarboxylase: DDC.
  2-trans,6-trans-Farnesal <=> Farnesoic acid. 2-trans,6-trans-Farnesal + NAD+ + H2O <=> Farnesoic acid + NADH + H+ (R08146, EC 1.2.1.3). Catalysed by aldehyde dehydrogenase (NAD+): ALDH16A1, ALDH3A2, ALDH1B1, ALDH2.
  L-Histidine <=> Urocanate. L-Histidine <=> Urocanate + Ammonia (R01168, EC 4.3.1.3). Catalysed by histidine ammonia-lyase: HAL (107518060).
  L-Threonine <=> 2-Oxobutanoate. L-Threonine <=> 2-Oxobutanoate + Ammonia (R00996, EC 4.3.1.19). Catalysed by L-serine/L-threonine ammonia-lyase: SDS (107517124), SDSL (107517130).
  L-Cystathionine <=> L-Cysteine. L-Cystathionine + H2O <=> L-Cysteine + Ammonia + 2-Oxobutanoate (R01001, EC 4.4.1.1). Catalysed by cystathionine gamma-lyase: CTH (107512931).
  L-Tyrosine <=> Tyramine. L-Tyrosine <=> Tyramine + CO2 (R00736, EC 4.1.1.28). Catalysed by aromatic-L-amino-acid/L-tryptophan decarboxylase: DDC.
  Ammonia <=> L-Glutamine. ATP + L-Glutamate + Ammonia <=> ADP + Orthophosphate + L-Glutamine (R00253, EC 6.3.1.2). Catalysed by glutamine synthetase: GLUL (107511281).
  (2R)-3-Sulfolactate <=> 3-Sulfopyruvate. (2R)-3-Sulfolactate + NAD+ <=> 3-Sulfopyruvate + NADH + H+ (R07136, EC 1.1.1.37). Catalysed by malate dehydrogenase: MDH1; malate dehydrogenase: MDH2.
  N-Acetylornithine <=> L-Ornithine. N-Acetylornithine + H2O <=> Acetate + L-Ornithine (R00669, EC 3.5.1.14). Catalysed by aminoacylase: ACY1 (107504158).
  L-Aspartate <=> beta-Alanine. L-Aspartate <=> beta-Alanine + CO2 (R00489, EC 4.1.1.11, 4.1.1.15). Catalysed by glutamate decarboxylase: GAD2, 107503334, GAD1; sulfinoalanine decarboxylase / aspartate 1-decarboxylase: GADL1 (107508789), CSAD (107509844).
  Acetoacetate <=> (R)-3-Hydroxybutanoate. (R)-3-Hydroxybutanoate + NAD+ <=> Acetoacetate + NADH + H+ (R01361, EC 1.1.1.30). Catalysed by 3-hydroxybutyrate dehydrogenase: BDH1 (107505233).
  Sarcosine <=> Glycine. Sarcosine + H2O + Oxygen <=> Glycine + Formaldehyde + Hydrogen peroxide (R00610, EC 1.5.3.1). Catalysed by sarcosine oxidase / L-pipecolate oxidase: PIPOX (107507766).
  L-Serine <=> Pyruvate. L-Serine <=> Pyruvate + Ammonia (R00220, EC 4.3.1.17, 4.3.1.19). Catalysed by L-serine/L-threonine ammonia-lyase: SDS, SDSL.
  Spermine <=> 3-Aminopropanal. Spermine + Oxygen + H2O <=> Spermidine + 3-Aminopropanal + Hydrogen peroxide (R09076, EC 1.5.3.16). Catalysed by spermine oxidase: SMOX (107505338).
  3-Aminopropanal <=> beta-Alanine. 3-Aminopropanal + NAD+ + H2O <=> beta-Alanine + NADH + H+ (R00904, EC 1.2.1.3, 1.2.1.5). Catalysed by aldehyde dehydrogenase (NAD+): ALDH16A1, ALDH3A2, ALDH1B1, ALDH2; aldehyde dehydrogenase (NAD(P)+): ALDH3B1 (107503495), 107503541, ALDH3A1 (107511050); aldehyde dehydrogenase family 9 member A1: ALDH9A1; aldehyde dehydrogenase family 7 member A1: ALDH7A1.
  dTDP-glucose <=> dTDP-4-oxo-6-deoxy-D-glucose. dTDP-glucose <=> dTDP-4-oxo-6-deoxy-D-glucose + H2O (R06513, EC 4.2.1.46). Catalysed by dTDP-glucose 4,6-dehydratase: TGDS (107513729).
  N-Acetyl-alpha-D-galactosamine 1-phosphate <=> UDP-N-acetyl-D-galactosamine. UTP + N-Acetyl-alpha-D-galactosamine 1-phosphate <=> Diphosphate + UDP-N-acetyl-D-galactosamine (R10183, EC 2.7.7.83). Catalysed by UDP-N-acetylglucosamine/UDP-N-acetylgalactosamine diphosphorylase: UAP1, UAP1L1.
  Glycerone <=> Glycerone phosphate. ATP + Glycerone <=> ADP + Glycerone phosphate (R01011, EC 2.7.1.29). Catalysed by triose/dihydroxyacetone kinase / FAD-AMP lyase (cyclizing): TKFC (107504751).
  L-Arginine <=> Agmatine. L-Arginine <=> Agmatine + CO2 (R00566, EC 4.1.1.19). Catalysed by arginine decarboxylase: AZIN2 (107513615).
  (S)-Malate <=> Pyruvate + CO2. (S)-Malate + NADP+ <=> Pyruvate + CO2 + NADPH + H+ (R00216, EC 1.1.1.40). Catalysed by malate dehydrogenase (oxaloacetate-decarboxylating)(NADP+): ME1 (107497130), ME3 (107518543).
  Sulfate <=> Adenylyl sulfate. ATP + Sulfate <=> Diphosphate + Adenylyl sulfate (R00529, EC 2.7.7.4). Catalysed by 3'-phosphoadenosine 5'-phosphosulfate synthase: PAPSS2 (107501762), PAPSS1 (107518805).
  Adenylyl sulfate <=> 3'-Phosphoadenylyl sulfate. ATP + Adenylyl sulfate <=> ADP + 3'-Phosphoadenylyl sulfate (R00509, EC 2.7.1.25). Catalysed by 3'-phosphoadenosine 5'-phosphosulfate synthase: PAPSS2, PAPSS1.
  2,5-Dioxopentanoate <=> 2-Oxoglutarate. 2,5-Dioxopentanoate + NADP+ + H2O <=> 2-Oxoglutarate + NADPH + H+ (R00264, EC 1.2.1.3). Catalysed by aldehyde dehydrogenase (NAD+): ALDH16A1, ALDH3A2, ALDH1B1, ALDH2.
  Phenylpyruvate <=> L-Phenylalanine. L-Phenylalanine + 2-Oxoglutarate <=> Phenylpyruvate + L-Glutamate (R00694, EC 2.6.1.1, 2.6.1.5). Catalysed by tyrosine aminotransferase: TAT; aspartate aminotransferase, cytoplasmic: GOT1L1, GOT1; aspartate aminotransferase, mitochondrial: GOT2.
  alpha-D-Glucose 6-phosphate <=> D-Glucose 1-phosphate. D-Glucose 1-phosphate <=> alpha-D-Glucose 6-phosphate (R00959, EC 5.4.2.2). Catalysed by phosphoglucomutase: PGM1; phosphoglucomutase / phosphopentomutase: PGM2 (107508731).
  L-Glutamate 5-semialdehyde <=> L-Glutamate. L-Glutamate 5-semialdehyde + NADP+ + H2O <=> L-Glutamate + NADPH + H+ (R13148, EC 1.2.1.88). Catalysed by 1-pyrroline-5-carboxylate dehydrogenase: ALDH4A1 (107501837).
  D-Mannose 6-phosphate <=> 3-Deoxy-D-glycero-D-galacto-non-2-ulopyranosonate 9-phosphate. Phosphoenolpyruvate + D-Mannose 6-phosphate + H2O <=> 3-Deoxy-D-glycero-D-galacto-non-2-ulopyranosonate 9-phosphate + Orthophosphate (R11439, EC 2.5.1.132). Catalysed by sialic acid synthase: NANS.

The pathway described above: Metabolic pathways - Rousettus aegyptiacus (Egyptian rousette)
KEGG pathway ray01100
